Purine metabolism in an organism or community that the file does not name
Subsystem of SRR9274595.asm1 (Gibbons-Lab/2021_microbiome_course_data), a genome-scale metabolic model of an organism or community that the file does not name. It holds 12 reactions and 10 genes.
The model file names no subsystems; reactions are grouped by the subsystem or pathway that their identifiers have in BiGG, VMH, KEGG or MetaCyc, so a group may be only a fragment of its pathway.

1. DGTP:pyruvate 2-O-phosphotransferase, cytosol, EC 2.7.1.40
   DGDP + H+ + Phosphoenolpyruvate -> DGTP + Pyruvate  (cytosol)
   Genes: k141_35_99

2. ANTDR
   ATP + Reduced FMN -> DATP + FMN C17H19N4O9P + H2O  (cytosol)
   Genes: k141_49_44

3. AP3S
   ADP + ATP + 4 H+ -> P1,P3-Bis(5-adenosyl) triphosphate + Diphosphate  (cytosol)
   Genes: k141_60_83

4. TPHAP
   H2O + P1,P3-Bis(5-adenosyl) triphosphate -> ADP + AMP + 5 H+  (cytosol)

5. ATAH_1
   Allantoate + H2O <-> (-)-Ureidoglycolate + Urea  (cytosol)

6. Deoxyguanosine kinase, EC 2.7.1.113, 2.7.1.145, 2.7.1.74
   ATP + Deoxyguanosine -> ADP + DGMP + H+  (cytosol)
   Genes: k141_26_101

7. GDPDPKE
   ATP + GTP + 6 H+ -> AMP + PppGpp  (cytosol)
   Genes: k141_51_62 or k141_51_96

8. GDTPR
   H2O + PppGpp -> 8 H+ + Phosphate + Guanosine 3',5'-bis(diphosphate)  (cytosol)
   Genes: k141_35_69 or k141_51_96

9. PPGPPDPE
   H2O + PppGpp -> GTP + 7 H+ + Diphosphate  (cytosol)
   Genes: k141_51_62

10. Ribosylpyrimidine nucleosidase, EC 3.2.2.1, 3.2.2.8
   Guanosine + H2O -> Guanine + D-Ribose  (cytosol)
   Genes: k141_26_132 or k141_49_11 or k141_61_24

11. RNTR2_2
   Reduced FMN + GTP -> DGTP + FMN C17H19N4O9P + H2O  (cytosol)
   Genes: k141_49_44

12. DATP:pyruvate O2-phosphotransferase Purine metabolism EC:2.7.1.40
   DADP + H+ + Phosphoenolpyruvate -> DATP + Pyruvate  (cytosol)
   Genes: k141_35_99